Glyoxylate and dicarboxylate metabolism in Acinetobacter baumannii IS 58
Subsystem of AGORA2 Acinetobacter baumannii IS 58, a genome-scale metabolic model of Acinetobacter baumannii IS 58, version 2.01. It holds 14 reactions and 18 genes.

reaction | equation | compartment | EC | gene rule | PMID
FORAMD: formamidase | Formamide + H2O -> Formate + Ammonium | cytosol | 3.5.1.49 | - | -
FDH: Formate Dehydrogenase | Formate + NAD+ -> CO2 + NADH | cytosol | 1.2.1.2 | ACINIS58_RS20135 or ACINIS58_RS20130 | -
GLFRDO: glu-L[c]:ferredoxin oxidoreductase (transaminating) | Oxidized ferredoxin + 2 L-glutamate <-> 2-Oxoglutarate + Reduced ferredoxin + L-glutamine | cytosol | 1.4.7.1 | 903914.3.1149_5.peg | -
GLXS: Glyoxylate synthase, reversible | CoA + H+ + L-malate <-> Acetyl-CoA + glyoxylate + H2O | cytosol | 2.3.3.9 | 903914.3.2062_45.peg | -
GLXO1: Glyoxylate Oxidase | glyoxylate + H2O + NAD+ -> 2 H+ + NADH + oxalate(2-) | cytosol | - | ACINIS58_RS06960 or ACINIS58_RS21360 or ACINIS58_RS19340 or ACINIS58_RS17355 or ACINIS58_RS10900 or ACINIS58_RS18020 or ACINIS58_RS19145 | -
GLYCLTDx: Glycolate dehydrogenase (NAD) | glyoxylate + H+ + NADH -> glycolate + NAD+ | cytosol | 1.1.1.26 | ACINIS58_RS11740 and ACINIS58_RS11740 | -
GLYCLTDy: Glycolate Dehydrogenase (NADP) | glyoxylate + H+ + NADPH -> glycolate + NADP+ | cytosol | 1.1.1.79 | ACINIS58_RS11740 and ACINIS58_RS11740 | -
HPYRI: hydroxypyruvate isomerase | 3-hydroxypyruvate <-> 2-Hydroxy-3-oxopropanoate | cytosol | 5.3.1.22 | ACINIS58_RS22595 | -
TRSAR: tartronate semialdehyde reductase irreversible | 2-Hydroxy-3-oxopropanoate + H+ + NADH -> D-glycerate + NAD+ | cytosol | - | ACINIS58_RS23480 | -
TARCGLYL: (R,R)-tartrate carboxy-lyase (D-glycerate-forming) | H+ + L-tartrate <-> CO2 + D-glycerate | cytosol | 4.1.1.73 | ACINIS58_RS13140 and ACINIS58_RS13140 | -
TRSARry: tartronate semialdehyde reductase, NADP | 2-Hydroxy-3-oxopropanoate + H+ + NADPH <-> D-glycerate + NADP+ | cytosol | 1.1.1.60 | ACINIS58_RS23480 | -
PGLYCP: Phosphoglycolate Phosphatase | 2-phosphonatoglycolate(3-) + H2O -> glycolate + phosphate | cytosol | 3.1.3.18 | ACINIS58_RS13015 or ACINIS58_RS16200 or ACINIS58_RS07850 | -
TARTRDH: tartrate dehydrogenase | NAD+ + L-tartrate <-> H+ + NADH + Oxaloglycolate | cytosol | 1.1.1.93 | ACINIS58_RS13140 and ACINIS58_RS13140 | -
TARTRDH2: meso-Tartaric acid:NAD+ oxidoreductase | NAD+ + meso-Tartrate <-> H+ + NADH + Oxaloglycolate | cytosol | 1.1.1.93 | ACINIS58_RS13140 and ACINIS58_RS13140 | -